A KEGG organism pathway
Organism: Xanthomonas citri pv. citri UI7 (Prokaryotes > Bacteria > other Gammaproteobacteria > Xanthomonas)
Derived from the reference map by orthology, which does not show that the pathway is active here.

[Reactions]
Chloroacetaldehyde => Chloroacetic acid. Chloroacetaldehyde + NAD+ + H2O <=> Chloroacetic acid + NADH + H+ (R05286, EC 1.2.1.3). Catalysed by aldehyde dehydrogenase (NAD+): J159_04369, J159_01006.
trans-3-Chloro-2-propene-1-ol => trans-3-Chloroallyl aldehyde. trans-3-Chloro-2-propene-1-ol + NAD+ <=> trans-3-Chloroallyl aldehyde + NADH + H+ (R05233, EC 1.1.1.1). Catalysed by alcohol dehydrogenase: J159_02991; S-(hydroxymethyl)glutathione dehydrogenase / alcohol dehydrogenase: J159_00770, J159_00854.
trans-3-Chloroallyl aldehyde => trans-3-Chloroacrylic acid. trans-3-Chloroallyl aldehyde + H2O <=> trans-3-Chloroacrylic acid + 2 H+ (R05237, EC 1.2.1.3). Catalysed by aldehyde dehydrogenase (NAD+): J159_04369, J159_01006.
cis-3-Chloro-2-propene-1-ol => cis-3-Chloroallyl aldehyde. cis-3-Chloro-2-propene-1-ol + NAD+ <=> cis-3-Chloroallyl aldehyde + NADH + H+ (R05234, EC 1.1.1.1). Catalysed by alcohol dehydrogenase: J159_02991; S-(hydroxymethyl)glutathione dehydrogenase / alcohol dehydrogenase: J159_00770, J159_00854.
cis-3-Chloroallyl aldehyde => cis-3-Chloroacrylic acid. cis-3-Chloroallyl aldehyde + H2O <=> cis-3-Chloroacrylic acid + 2 H+ (R05238, EC 1.2.1.3). Catalysed by aldehyde dehydrogenase (NAD+): J159_04369, J159_01006.

Name of this pathway: Chloroalkane and chloroalkene degradation - Xanthomonas citri pv. citri UI7
KEGG pathway xcu00625
Class: Metabolism > Xenobiotics biodegradation and metabolism
